One subsystem of 38301.0 (lanl/friendlyNets), a genome-scale metabolic model of Corynebacterium minutissimum: 11 reactions and 9 genes.
The model file names no subsystems; reactions are grouped by the subsystem or pathway that their identifiers have in BiGG, VMH, KEGG or MetaCyc, so a group may be only a fragment of its pathway.

- Octanoyl-CoA + FAD + H+ <=> (2E)-Octenoyl-CoA + FADH2 in the cytosol. Octanoyl-CoA:oxygen 2-oxidoreductase (EC 1.3.3.6, 1.3.99.-, 1.3.99.13), encoded by SQH98686.1 or SQI00648.1.
- NAD + (S)-3-Hydroxybutyryl-CoA <=> NADH + H+ + Acetoacetyl-CoA in the cytosol. (S)-3-Hydroxybutanoyl-CoA:NAD+ oxidoreductase (EC 1.1.1.211, 1.1.1.35), encoded by SQH98185.1 or SQI00578.1 or SQI00646.1.
- 2 Acetyl-CoA <=> CoA + Acetoacetyl-CoA in the cytosol. Acetyl-CoA:acetyl-CoA C-acetyltransferase (EC 2.3.1.9), encoded by SQI00645.1 or SQH98186.1 or SQI00645.1 or SQH98688.1 or SQH98186.1.
- FAD + H+ + Lauroyl-CoA <=> (2E)-Dodecenoyl-CoA + FADH2 in the cytosol. Lauroyl-CoA:(acceptor) 2,3-oxidoreductase (EC 1.3.3.6, 1.3.99.-, 1.3.99.13), encoded by SQH98686.1 or SQI00648.1.
- Decanoyl-CoA + FAD + H+ <=> FADH2 + (2E)-Decenoyl-CoA in the cytosol. Decanoyl-CoA:(acceptor) 2,3-oxidoreductase (EC 1.3.3.6, 1.3.99.-, 1.3.99.13), encoded by SQH98686.1 or SQI00648.1.
- Glutaryl-CoA + FAD + H+ => Crotonyl-CoA + CO2 + FADH2 in the cytosol. Glutaryl-CoA:(acceptor) 2,3-oxidoreductase (decarboxylating) (EC 1.3.99.7), encoded by SQI00648.1 or SQI00575.1.
- Crotonyl-CoA + FADH2 => Butyryl-CoA + FAD + H+ in the cytosol. Butanoyl-CoA:oxygen 2-oxidoreductase (EC 1.3.3.6, 1.3.8.1, 1.3.99.-), encoded by SQH98686.1 or SQI00648.1.
- (S)-3-Hydroxybutyryl-CoA <=> H2O + Crotonyl-CoA in the cytosol. (S)-3-Hydroxybutanoyl-CoA hydro-lyase (EC 4.2.1.-, 4.2.1.17, 4.2.1.55), encoded by SQH98185.1 or SQI00578.1.
- FAD + H+ + Myristoyl-CoA <=> (2E)-Tetradecenoyl-CoA + FADH2 in the cytosol. Tetradecanoyl-CoA:(acceptor) 2,3-oxidoreductase (EC 1.3.3.6, 1.3.99.-, 1.3.99.13), encoded by SQH98686.1 or SQI00648.1.
- FAD + H+ + Palmitoyl-CoA <=> FADH2 + (2E)-Hexadecenoyl-CoA in the cytosol. Palmitoyl-CoA:oxygen 2-oxidoreductase (EC 1.3.3.6, 1.3.8.9, 1.3.99.-), encoded by SQH98686.1 or SQI00648.1.
- FAD + H+ + Hexanoyl-CoA <=> (2E)-Hexenoyl-CoA + FADH2 in the cytosol. Hexanoyl-CoA:(acceptor) 2,3-oxidoreductase (EC 1.3.3.6, 1.3.8.1, 1.3.99.-), encoded by SQH98686.1 or SQI00648.1.

Genes: SQH98686.1, SQI00648.1, SQH98185.1, SQI00578.1, SQI00646.1, SQI00645.1, SQH98186.1, SQH98688.1, SQI00575.1

Subsystem: Fatty Acid Degradation